Pentose and glucuronate interconversions in an organism or community that the file does not name
Subsystem of Sphingomonas_sp_MAG_01_testmultiplegenomes (TheMEMOLab/SalmonMicrobialGenomeAtlas_SMGA), a genome-scale metabolic model of an organism or community that the file does not name. It holds 11 reactions and 16 genes.

1. 2,5-dioxopentanoate:NADP+ 5-oxidoreductase
   2,5-Dioxopentanoate + H2O + NADP+ <=> 2-Oxoglutarate + 2 H+ + NADPH  (cytosol)
   Genes: Sphingomonas_sp._MAG_01__testmultiplegenomes.RAST.CDS.2280

2. L-arabinitol:NADP oxidoreductase
   L-arabinitol + NADP+ <=> L-arabinose + H+ + NADPH  (cytosol)
   Genes: Sphingomonas_sp._MAG_01__testmultiplegenomes.RAST.CDS.1429

3. glucuronate isomerase (D-glucuronate), EC 5.3.1.12
   D-glucuronate <=> D-Fructuronate  (cytosol)
   Genes: Sphingomonas_sp._MAG_01__testmultiplegenomes.RAST.CDS.3259

4. Mannonate oxidoreductase, EC 1.1.1.57
   D-Mannonate + NAD+ <=> D-Fructuronate + H+ + NADH  (cytosol)
   Genes: Sphingomonas_sp._MAG_01__testmultiplegenomes.RAST.CDS.3261

5. glucuronate isomerase (D-galacturonate), EC 5.3.1.12
   D-Galacturonate <=> D-Tagaturonate  (cytosol)
   Genes: Sphingomonas_sp._MAG_01__testmultiplegenomes.RAST.CDS.3259

6. D-mannonate hydrolyase, EC 4.2.1.8
   D-Mannonate => 2-Dehydro-3-deoxy-D-gluconate + H2O  (cytosol)
   Genes: Sphingomonas_sp._MAG_01__testmultiplegenomes.RAST.CDS.829 or Sphingomonas_sp._MAG_01__testmultiplegenomes.RAST.CDS.1613 or Sphingomonas_sp._MAG_01__testmultiplegenomes.RAST.CDS.1012 or Sphingomonas_sp._MAG_01__testmultiplegenomes.RAST.CDS.573 or Sphingomonas_sp._MAG_01__testmultiplegenomes.RAST.CDS.244

7. ribitol dehydrogenase, EC 1.1.1.56
   NAD+ + D-ribitol <=> H+ + NADH + D-ribulose  (cytosol)
   Genes: Sphingomonas_sp._MAG_01__testmultiplegenomes.RAST.CDS.1164

8. UDPglucoseNAD+ oxidoreductase
   H2O + 2 NAD+ + UDPglucose <=> 3 H+ + 2 NADH + UDP-D-glucuronate  (cytosol)
   Genes: Sphingomonas_sp._MAG_01__testmultiplegenomes.RAST.CDS.88 or Sphingomonas_sp._MAG_01__testmultiplegenomes.RAST.CDS.1743

9. D-xylose:NAD+ 1-oxidoreductase
   NAD+ + aldehydo-D-xylose <=> H+ + NADH + D-Xylonolactone  (cytosol)
   Genes: Sphingomonas_sp._MAG_01__testmultiplegenomes.RAST.CDS.99

10. xylose isomerase, EC 5.3.1.5
   aldehydo-D-xylose <=> D-xylulose  (cytosol)
   Genes: Sphingomonas_sp._MAG_01__testmultiplegenomes.RAST.CDS.2548

11. D-Xylonate hydro-lyase
   D-Xylonate => 2-Dehydro-3-deoxy-D-xylonate + H2O  (cytosol)
   Genes: Sphingomonas_sp._MAG_01__testmultiplegenomes.RAST.CDS.3190 or Sphingomonas_sp._MAG_01__testmultiplegenomes.RAST.CDS.2551

Genes: Sphingomonas_sp._MAG_01__testmultiplegenomes.RAST.CDS.2280, Sphingomonas_sp._MAG_01__testmultiplegenomes.RAST.CDS.1429, Sphingomonas_sp._MAG_01__testmultiplegenomes.RAST.CDS.3259, Sphingomonas_sp._MAG_01__testmultiplegenomes.RAST.CDS.3261, Sphingomonas_sp._MAG_01__testmultiplegenomes.RAST.CDS.829, Sphingomonas_sp._MAG_01__testmultiplegenomes.RAST.CDS.1613, Sphingomonas_sp._MAG_01__testmultiplegenomes.RAST.CDS.1012, Sphingomonas_sp._MAG_01__testmultiplegenomes.RAST.CDS.573, Sphingomonas_sp._MAG_01__testmultiplegenomes.RAST.CDS.244, Sphingomonas_sp._MAG_01__testmultiplegenomes.RAST.CDS.1164, Sphingomonas_sp._MAG_01__testmultiplegenomes.RAST.CDS.88, Sphingomonas_sp._MAG_01__testmultiplegenomes.RAST.CDS.1743, Sphingomonas_sp._MAG_01__testmultiplegenomes.RAST.CDS.99, Sphingomonas_sp._MAG_01__testmultiplegenomes.RAST.CDS.2548, Sphingomonas_sp._MAG_01__testmultiplegenomes.RAST.CDS.3190, Sphingomonas_sp._MAG_01__testmultiplegenomes.RAST.CDS.2551